Pyrimidine synthesis in Prevotella timonensis 4401737 = DSM 22865 = JCM 15640
Subsystem of AGORA 1.03 Prevotella timonensis 4401737 = DSM 22865 = JCM 15640, a genome-scale metabolic model of Prevotella timonensis 4401737 = DSM 22865 = JCM 15640. It holds 14 reactions and 17 genes.

1. Carbamoyl-Phosphate Synthase (Glutamine-Hydrolysing), EC 6.3.5.5
   2 ATP + L-glutamine + Water + Bicarbonate → 2 ADP + Carbamoyl phosphate + L-glutamate(1-) + 2 proton + hydrogenphosphate  (cytosol)
   Genes: g.207241.CDS.197

2. aspartate carbamoyltransferase, EC 2.1.3.2
   L-aspartate(1-) + Carbamoyl phosphate → N-Carbamoyl-L-aspartate + proton + hydrogenphosphate  (cytosol)
   Genes: g.207241.CDS.468 or g.207241.CDS.924

3. Dihydroorotase, EC 3.5.2.3
   (S)-dihydroorotate + Water ⇌ N-Carbamoyl-L-aspartate + proton  (cytosol)
   Genes: g.207241.CDS.2247 or g.207241.CDS.483

4. CTP Synthase (Glutamine), EC 6.3.4.2
   ATP + L-glutamine + Water + UTP → ADP + CTP + L-glutamate(1-) + 2 proton + hydrogenphosphate  (cytosol)
   Genes: g.207241.CDS.197

5. dihydoorotic acid dehydrogenase (quinone8)
   (S)-dihydroorotate + Ubiquinone-8 → Orotate + Ubiquinol-8  (cytosol)
   Genes: g.207241.CDS.1129 and g.207241.CDS.1566

6. Orotidine-5-phosphate pyrophosphate phosphoribosyltransferase
   Orotate + 5-Phospho-alpha-D-ribose 1-diphosphate → Orotidine 5-phosphate + Diphosphate  (cytosol)
   Genes: g.207241.CDS.1422 or g.207241.CDS.301

7. Orotidine-5-Phosphate Decarboxylase, EC 4.1.1.23
   proton + Orotidine 5-phosphate → carbon dioxide + UMP  (cytosol)
   Genes: g.207241.CDS.390

8. dihydroorotic acid (menaquinone-8)
   (S)-dihydroorotate + Menaquinone 8 → Menaquinol 8 + Orotate  (cytosol)
   Genes: g.207241.CDS.1129 and g.207241.CDS.1566

9. thymidine kinase GTPThymidine
   GTP + Thymidine → dTMP + GDP + proton  (cytosol)

10. Uridine Kinase (ATP:Uridine), EC 2.7.1.213, 2.7.1.48
   ATP + Uridine → ADP + proton + UMP  (cytosol)
   Genes: g.207241.CDS.899 or g.207241.CDS.1073

11. uridine kinase (GTP:Uridine), EC 2.7.1.48
   GTP + Uridine → GDP + proton + UMP  (cytosol)
   Genes: g.207241.CDS.1073 or g.207241.CDS.899

12. Urik3, EC 2.7.1.48
   ITP(3-) + Uridine → proton + IDP(3-) + UMP  (cytosol)
   Genes: g.207241.CDS.899 or g.207241.CDS.1073

13. uridine kinase (dTTP:Uridine)
   dTTP + Uridine → dTDP + proton + UMP  (cytosol)

14. yUMP synthetase
   alpha-D-Ribose 5-phosphate + uracil ⇌ Water + Pseudouridine 5-phosphate  (cytosol)
   Genes: (g.207241.CDS.237 and g.207241.CDS.168) or unknown genes and g.207241.CDS.2256 and g.207241.CDS.1059 and g.207241.CDS.891 and unknown gene)

Genes: g.207241.CDS.468, g.207241.CDS.924, g.207241.CDS.197, g.207241.CDS.1129, g.207241.CDS.1566, g.207241.CDS.2247, g.207241.CDS.483, g.207241.CDS.390, g.207241.CDS.1422, g.207241.CDS.301, g.207241.CDS.899, g.207241.CDS.1073, g.207241.CDS.237, g.207241.CDS.168, g.207241.CDS.2256, g.207241.CDS.1059, g.207241.CDS.891